EMBL GEMs Xanthomonas massiliensis SN8: Glycerophospholipid metabolism (part 1 of 2)
Organism: Xanthomonas massiliensis SN8
170 reactions and 22 genes.
The model file names no subsystems; reactions are grouped by the subsystem or pathway that their identifiers have in BiGG, VMH, KEGG or MetaCyc, so a group may be only a fragment of its pathway.

1. 2-acyl-glycerophospho-ethanolamine acyltransferase (n-C12:0) (2AGPEAT120)
   2-Acyl-sn-glycero-3-phosphoethanolamine (n-C12:0) + ATP + Dodecanoate (n-C12:0) => AMP + Phosphatidylethanolamine (didodecanoyl, n-C12:0) + Diphosphate  (cytosol)
   Genes: WP_066092704.1

2. 2-acyl-glycerophospho-ethanolamine acyltransferase (n-C14:0) (2AGPEAT140)
   2-Acyl-sn-glycero-3-phosphoethanolamine (n-C14:0) + ATP + Tetradecanoate (n-C14:0) => AMP + Phosphatidylethanolamine (ditetradecanoyl, n-C14:0) + Diphosphate  (cytosol)
   Genes: WP_066092704.1

3. 2-acyl-glycerophospho-ethanolamine acyltransferase (n-C14:1) (2AGPEAT141)
   2-Acyl-sn-glycero-3-phosphoethanolamine (n-C14:1) + ATP + Tetradecenoate (n-C14:1) => AMP + Phosphatidylethanolamine (ditetradec-7-enoyl, n-C14:1) + Diphosphate  (cytosol)
   Genes: WP_066092704.1

4. 2-acyl-glycerophospho-ethanolamine acyltransferase (n-C16:0) (2AGPEAT160), EC 2.3.1.40
   2-Acyl-sn-glycero-3-phosphoethanolamine (n-C16:0) + ATP + Hexadecanoate (n-C16:0) => AMP + Phosphatidylethanolamine (dihexadecanoyl, n-C16:0) + Diphosphate  (cytosol)
   Genes: WP_066092704.1

5. 2-acyl-glycerophospho-ethanolamine acyltransferase (n-C16:1) (2AGPEAT161)
   2-Acyl-sn-glycero-3-phosphoethanolamine (n-C16:1) + ATP + Hexadecenoate (n-C16:1) => AMP + Phosphatidylethanolamine (dihexadec-9enoyl, n-C16:1) + Diphosphate  (cytosol)
   Genes: WP_066092704.1

6. 2-acyl-glycerophospho-ethanolamine acyltransferase (n-C18:0) (2AGPEAT180), EC 2.3.1.40
   2-Acyl-sn-glycero-3-phosphoethanolamine (n-C18:0) + ATP + Octadecanoate (n-C18:0) => AMP + Phosphatidylethanolamine (dioctadecanoyl, n-C18:0) + Diphosphate  (cytosol)
   Genes: WP_066092704.1

7. 2-acyl-glycerophospho-ethanolamine acyltransferase (n-C18:1) (2AGPEAT181)
   2-Acyl-sn-glycero-3-phosphoethanolamine (n-C18:1) + ATP + Octadecenoate (n-C18:1) => AMP + Phosphatidylethanolamine (dioctadec-11-enoyl, n-C18:1) + Diphosphate  (cytosol)
   Genes: WP_066092704.1

8. 2-acyl-glycerophospho-glycerol acyltransferase (n-C12:0) (2AGPGAT120)
   2-Acyl-sn-glycero-3-phosphoglycerol (n-C12:0) + ATP + Dodecanoate (n-C12:0) => AMP + Phosphatidylglycerol (didodecanoyl, n-C12:0) + Diphosphate  (cytosol)
   Genes: WP_066092704.1

9. 2-acyl-glycerophospho-glycerol acyltransferase (n-C14:0) (2AGPGAT140)
   2-Acyl-sn-glycero-3-phosphoglycerol (n-C14:0) + ATP + Tetradecanoate (n-C14:0) => AMP + Phosphatidylglycerol (ditetradecanoyl, n-C14:0) + Diphosphate  (cytosol)
   Genes: WP_066092704.1

10. 2-acyl-glycerophospho-glycerol acyltransferase (n-C14:1) (2AGPGAT141)
   2-Acyl-sn-glycero-3-phosphoglycerol (n-C14:1) + ATP + Tetradecenoate (n-C14:1) => AMP + Phosphatidylglycerol (ditetradec-7-enoyl, n-C14:1) + Diphosphate  (cytosol)
   Genes: WP_066092704.1

11. 2-acyl-glycerophospho-glycerol acyltransferase (n-C16:0) (2AGPGAT160)
   2-Acyl-sn-glycero-3-phosphoglycerol (n-C16:0) + ATP + Hexadecanoate (n-C16:0) => AMP + Phosphatidylglycerol (dihexadecanoyl, n-C16:0) + Diphosphate  (cytosol)
   Genes: WP_066092704.1

12. 2-acyl-glycerophospho-glycerol acyltransferase (n-C16:1) (2AGPGAT161)
   2-Acyl-sn-glycero-3-phosphoglycerol (n-C16:1) + ATP + Hexadecenoate (n-C16:1) => AMP + Phosphatidylglycerol (dihexadec-9-enoyl, n-C16:1) + Diphosphate  (cytosol)
   Genes: WP_066092704.1

13. 2-acyl-glycerophospho-glycerol acyltransferase (n-C18:0) (2AGPGAT180)
   2-Acyl-sn-glycero-3-phosphoglycerol (n-C18:0) + ATP + Octadecanoate (n-C18:0) => AMP + Phosphatidylglycerol (dioctadecanoyl, n-C18:0) + Diphosphate  (cytosol)
   Genes: WP_066092704.1

14. 2-acyl-glycerophospho-glycerol acyltransferase (n-C18:1) (2AGPGAT181)
   2-Acyl-sn-glycero-3-phosphoglycerol (n-C18:1) + ATP + Octadecenoate (n-C18:1) => AMP + Phosphatidylglycerol (dioctadec-11-enoyl, n-C18:1) + Diphosphate  (cytosol)
   Genes: WP_066092704.1

15. Glycerophosphodiester phosphodiesterase (Glycerophosphoethanolamine) (GPDDA2), EC 3.1.4.46
   Sn-Glycero-3-phosphoethanolamine + H2O => Ethanolamine + Glycerol 3-phosphate + H+  (cytosol)
   Genes: WP_066093135.1 or WP_066098744.1

16. Glycerol-3-phosphate acyltransferase (C12:0) (G3PAT120), EC 2.3.1.15
   Dodecanoyl-ACP (n-C12:0ACP) + Glycerol 3-phosphate => 1-dodecanoyl-sn-glycerol 3-phosphate + Acyl carrier protein  (cytosol)
   Genes: WP_066098529.1

17. 1-tetradecanoyl-sn-glycerol 3-phosphate O-acyltransferase (n-C12:0) (AGPAT120), EC 2.3.1.51
   1-dodecanoyl-sn-glycerol 3-phosphate + Dodecanoyl-ACP (n-C12:0ACP) => Acyl carrier protein + 1,2-didodecanoyl-sn-glycerol 3-phosphate  (cytosol)
   Genes: WP_066092043.1

18. CDP-diacylglycerol synthetase (n-C12:0) (DASYN120), EC 2.7.7.41
   CTP + H+ + 1,2-didodecanoyl-sn-glycerol 3-phosphate => CDP-1,2-didodecanoylglycerol + Diphosphate  (cytosol)
   Genes: WP_066094762.1

19. CDP-Diacylglycerol pyrophostatase (n-C12:0) (CDAPPA120), EC 3.6.1.26
   CDP-1,2-didodecanoylglycerol + H2O => CMP + 2 H+ + 1,2-didodecanoyl-sn-glycerol 3-phosphate  (cytosol)
   Genes: WP_078059641.1

20. Phosphatidate phosphatase (n-C12:0) (PAPA120)
   H2O + 1,2-didodecanoyl-sn-glycerol 3-phosphate => 1,2-Diacyl-sn-glycerol (didodecanoyl, n-C12:0) + Phosphate  (cytosol)
   Genes: WP_066097547.1

21. Diacylglycerol kinase (n-C12:0) (DAGK120)
   1,2-Diacyl-sn-glycerol (didodecanoyl, n-C12:0) + ATP => ADP + H+ + 1,2-didodecanoyl-sn-glycerol 3-phosphate  (cytosol)
   Genes: WP_066097795.1

22. Phosphatidylglycerol synthase (n-C12:0) (PGSA120), EC 2.7.8.5
   CDP-1,2-didodecanoylglycerol + Glycerol 3-phosphate => CMP + H+ + Phosphatidylglycerophosphate (didodecanoyl, n-C12:0)  (cytosol)
   Genes: WP_066095283.1

23. Phosphatidylglycerol phosphate phosphatase (n-C14:0) (PGPP120), EC 3.1.3.27
   H2O + Phosphatidylglycerophosphate (didodecanoyl, n-C12:0) => Phosphatidylglycerol (didodecanoyl, n-C12:0) + Phosphate  (cytosol)
   Genes: WP_066097547.1

24. Phosphatidylserine syntase (n-C12:0) (PSSA120), EC 2.7.8.8
   CDP-1,2-didodecanoylglycerol + L-Serine => CMP + H+ + Phosphatidylserine (didodecanoyl, n-C12:0)  (cytosol)
   Genes: WP_066093734.1

25. Phosphatidylserine decarboxylase (n-C12:0) (PSD120), EC 4.1.1.65
   H+ + Phosphatidylserine (didodecanoyl, n-C12:0) => CO2 + Phosphatidylethanolamine (didodecanoyl, n-C12:0)  (cytosol)
   Genes: WP_066096736.1

26. Glycerol-3-phosphate acyltransferase (C14:0) (G3PAT140), EC 2.3.1.15
   Glycerol 3-phosphate + Myristoyl-ACP (n-C14:0ACP) => 1-tetradecanoyl-sn-glycerol 3-phosphate + Acyl carrier protein  (cytosol)

27. 1-tetradecanoyl-sn-glycerol 3-phosphate O-acyltransferase (n-C14:0) (AGPAT140), EC 2.3.1.51
   1-tetradecanoyl-sn-glycerol 3-phosphate + Myristoyl-ACP (n-C14:0ACP) => Acyl carrier protein + 1,2-ditetradecanoyl-sn-glycerol 3-phosphate  (cytosol)
   Genes: WP_066092043.1

28. CDP-diacylglycerol synthetase (n-C14:0) (DASYN140), EC 2.7.7.41
   CTP + H+ + 1,2-ditetradecanoyl-sn-glycerol 3-phosphate => CDP-1,2-ditetradecanoylglycerol + Diphosphate  (cytosol)
   Genes: WP_066094762.1

29. CDP-Diacylglycerol pyrophostatase (n-C14:0) (CDAPPA140), EC 3.6.1.26
   CDP-1,2-ditetradecanoylglycerol + H2O => CMP + 2 H+ + 1,2-ditetradecanoyl-sn-glycerol 3-phosphate  (cytosol)
   Genes: WP_078059641.1

30. Phosphatidate phosphatase (n-C14:0) (PAPA140)
   H2O + 1,2-ditetradecanoyl-sn-glycerol 3-phosphate => 1,2-Diacyl-sn-glycerol (ditetradecanoyl, n-C14:0) + Phosphate  (cytosol)
   Genes: WP_066097547.1

31. Diacylglycerol kinase (n-C14:0) (DAGK140)
   1,2-Diacyl-sn-glycerol (ditetradecanoyl, n-C14:0) + ATP => ADP + H+ + 1,2-ditetradecanoyl-sn-glycerol 3-phosphate  (cytosol)
   Genes: WP_066097795.1

32. Phosphatidylglycerol synthase (n-C14:0) (PGSA140)
   CDP-1,2-ditetradecanoylglycerol + Glycerol 3-phosphate => CMP + H+ + Phosphatidylglycerophosphate (ditetradecanoyl, n-C14:0)  (cytosol)
   Genes: WP_066095283.1

33. Phosphatidylglycerol phosphate phosphatase (n-C14:0) (PGPP140)
   H2O + Phosphatidylglycerophosphate (ditetradecanoyl, n-C14:0) => Phosphatidylglycerol (ditetradecanoyl, n-C14:0) + Phosphate  (cytosol)
   Genes: WP_066097547.1

34. Phosphatidylserine syntase (n-C14:0) (PSSA140)
   CDP-1,2-ditetradecanoylglycerol + L-Serine => CMP + H+ + Phosphatidylserine (ditetradecanoyl, n-C14:0)  (cytosol)

35. Phosphatidylserine decarboxylase (n-C14:0) (PSD140)
   H+ + Phosphatidylserine (ditetradecanoyl, n-C14:0) => CO2 + Phosphatidylethanolamine (ditetradecanoyl, n-C14:0)  (cytosol)

36. Glycerol-3-phosphate acyltransferase (C14:1) (G3PAT141), EC 2.3.1.15
   Glycerol 3-phosphate + Cis-tetradec-7-enoyl-[acyl-carrier protein] (n-C14:1) => 1-tetradec-7-enoyl-sn-glycerol 3-phosphate + Acyl carrier protein  (cytosol)

37. 1-tetradec-7-enoyl-sn-glycerol 3-phosphate O-acyltransferase (n-C14:1) (AGPAT141), EC 2.3.1.51
   1-tetradec-7-enoyl-sn-glycerol 3-phosphate + Cis-tetradec-7-enoyl-[acyl-carrier protein] (n-C14:1) => Acyl carrier protein + 1,2-ditetradec-7-enoyl-sn-glycerol 3-phosphate  (cytosol)
   Genes: WP_066092043.1

38. CDP-diacylglycerol synthetase (n-C14:1) (DASYN141), EC 2.7.7.41
   CTP + H+ + 1,2-ditetradec-7-enoyl-sn-glycerol 3-phosphate => CDP-1,2-ditetradec-7-enoylglycerol + Diphosphate  (cytosol)
   Genes: WP_066094762.1

39. CDP-Diacylglycerol pyrophostatase (n-C14:1) (CDAPPA141), EC 3.6.1.26
   CDP-1,2-ditetradec-7-enoylglycerol + H2O => CMP + 2 H+ + 1,2-ditetradec-7-enoyl-sn-glycerol 3-phosphate  (cytosol)
   Genes: WP_078059641.1

40. Phosphatidate phosphatase (n-C14:1) (PAPA141)
   H2O + 1,2-ditetradec-7-enoyl-sn-glycerol 3-phosphate => 1,2-Diacyl-sn-glycerol (ditetradec-7-enoyl, n-C14:1) + Phosphate  (cytosol)
   Genes: WP_066097547.1

41. Diacylglycerol kinase (n-C14:1) (DAGK141)
   1,2-Diacyl-sn-glycerol (ditetradec-7-enoyl, n-C14:1) + ATP => ADP + H+ + 1,2-ditetradec-7-enoyl-sn-glycerol 3-phosphate  (cytosol)
   Genes: WP_066097795.1

42. Phosphatidylglycerol synthase (n-C14:1) (PGSA141)
   CDP-1,2-ditetradec-7-enoylglycerol + Glycerol 3-phosphate => CMP + H+ + Phosphatidylglycerophosphate (ditetradec-7-enoyl, n-C14:1)  (cytosol)
   Genes: WP_066095283.1

43. Phosphatidylglycerol phosphate phosphatase (n-C14:1) (PGPP141)
   H2O + Phosphatidylglycerophosphate (ditetradec-7-enoyl, n-C14:1) => Phosphatidylglycerol (ditetradec-7-enoyl, n-C14:1) + Phosphate  (cytosol)
   Genes: WP_066097547.1

44. Phosphatidylserine syntase (n-C14:1) (PSSA141)
   CDP-1,2-ditetradec-7-enoylglycerol + L-Serine => CMP + H+ + Phosphatidylserine (ditetradec-7-enoyl, n-C14:1)  (cytosol)

45. Phosphatidylserine decarboxylase (n-C14:1) (PSD141)
   H+ + Phosphatidylserine (ditetradec-7-enoyl, n-C14:1) => CO2 + Phosphatidylethanolamine (ditetradec-7-enoyl, n-C14:1)  (cytosol)

46. Glycerol-3-phosphate acyltransferase (C16:0) (G3PAT160), EC 2.3.1.15
   Glycerol 3-phosphate + Palmitoyl-ACP (n-C16:0ACP) => 1-hexadecanoyl-sn-glycerol 3-phosphate + Acyl carrier protein  (cytosol)
   Genes: WP_066098529.1

47. 1-hexadecanoyl-sn-glycerol 3-phosphate O-acyltransferase (n-C16:0) (AGPAT160), EC 2.3.1.51
   1-hexadecanoyl-sn-glycerol 3-phosphate + Palmitoyl-ACP (n-C16:0ACP) => Acyl carrier protein + 1,2-dihexadecanoyl-sn-glycerol 3-phosphate  (cytosol)
   Genes: WP_066092043.1 or WP_066092992.1

48. CDP-diacylglycerol synthetase (n-C16:0) (DASYN160), EC 2.7.7.41
   CTP + H+ + 1,2-dihexadecanoyl-sn-glycerol 3-phosphate => CDP-1,2-dihexadecanoylglycerol + Diphosphate  (cytosol)
   Genes: WP_066094762.1

49. CDP-Diacylglycerol pyrophostatase (n-C16:0) (CDAPPA160), EC 3.6.1.26
   CDP-1,2-dihexadecanoylglycerol + H2O => CMP + 2 H+ + 1,2-dihexadecanoyl-sn-glycerol 3-phosphate  (cytosol)
   Genes: WP_078059641.1

50. Phosphatidate phosphatase (n-C16:0) (PAPA160), EC 3.1.3.4
   H2O + 1,2-dihexadecanoyl-sn-glycerol 3-phosphate => 1,2-Diacyl-sn-glycerol (dihexadecanoyl, n-C16:0) + Phosphate  (cytosol)
   Genes: WP_066097378.1 or WP_066097547.1

51. Diacylglycerol kinase (n-C16:0) (DAGK160), EC 2.7.1.107
   1,2-Diacyl-sn-glycerol (dihexadecanoyl, n-C16:0) + ATP => ADP + H+ + 1,2-dihexadecanoyl-sn-glycerol 3-phosphate  (cytosol)
   Genes: WP_066097795.1

52. CDPPT160
   CDP-1,2-dihexadecanoylglycerol + Myo-Inositol => CMP + H+ + Phosphatidyl 1D myo inositol  (cytosol)

53. Phosphatidylglycerol synthase (n-C16:0) (PGSA160), EC 2.7.8.5
   CDP-1,2-dihexadecanoylglycerol + Glycerol 3-phosphate => CMP + H+ + Phosphatidylglycerophosphate (dihexadecanoyl, n-C16:0)  (cytosol)
   Genes: WP_066095283.1

54. Phosphatidylglycerol phosphate phosphatase (n-C16:0) (PGPP160), EC 3.1.3.27
   H2O + Phosphatidylglycerophosphate (dihexadecanoyl, n-C16:0) => Phosphatidylglycerol (dihexadecanoyl, n-C16:0) + Phosphate  (cytosol)
   Genes: WP_066097547.1

55. Phosphatidylserine syntase (n-C16:0) (PSSA160), EC 2.7.8.8
   CDP-1,2-dihexadecanoylglycerol + L-Serine => CMP + H+ + Phosphatidylserine (dihexadecanoyl, n-C16:0)  (cytosol)
   Genes: WP_066093734.1

56. Phosphatidylserine decarboxylase (n-C16:0) (PSD160), EC 4.1.1.65
   H+ + Phosphatidylserine (dihexadecanoyl, n-C16:0) => CO2 + Phosphatidylethanolamine (dihexadecanoyl, n-C16:0)  (cytosol)
   Genes: WP_066096736.1

57. Glycerol-3-phosphate acyltransferase (C16:1) (G3PAT161), EC 2.3.1.15
   Glycerol 3-phosphate + Cis-hexadec-9-enoyl-[acyl-carrier protein] (n-C16:1) => 1-hexadec-9-enoyl-sn-glycerol 3-phosphate + Acyl carrier protein  (cytosol)
   Genes: WP_066098529.1

58. 1-hexadec-7-enoyl-sn-glycerol 3-phosphate O-acyltransferase (n-C16:1) (AGPAT161), EC 2.3.1.51
   1-hexadec-9-enoyl-sn-glycerol 3-phosphate + Cis-hexadec-9-enoyl-[acyl-carrier protein] (n-C16:1) => Acyl carrier protein + 1,2-dihexadec-9-enoyl-sn-glycerol 3-phosphate  (cytosol)
   Genes: WP_066092043.1 or WP_066092992.1

59. CDP-diacylglycerol synthetase (n-C16:1) (DASYN161), EC 2.7.7.41
   CTP + H+ + 1,2-dihexadec-9-enoyl-sn-glycerol 3-phosphate => CDP-1,2-dihexadec-9-enoylglycerol + Diphosphate  (cytosol)
   Genes: WP_066094762.1

60. CDP-Diacylglycerol pyrophostatase (n-C16:1) (CDAPPA161), EC 3.6.1.26
   CDP-1,2-dihexadec-9-enoylglycerol + H2O => CMP + 2 H+ + 1,2-dihexadec-9-enoyl-sn-glycerol 3-phosphate  (cytosol)
   Genes: WP_078059641.1

61. Phosphatidate phosphatase (n-C16:1) (PAPA161)
   H2O + 1,2-dihexadec-9-enoyl-sn-glycerol 3-phosphate => 1,2-Diacyl-sn-glycerol (dihexadec-9-enoyl, n-C16:1) + Phosphate  (cytosol)
   Genes: WP_066097547.1

62. Diacylglycerol kinase (n-C16:1) (DAGK161)
   1,2-Diacyl-sn-glycerol (dihexadec-9-enoyl, n-C16:1) + ATP => ADP + H+ + 1,2-dihexadec-9-enoyl-sn-glycerol 3-phosphate  (cytosol)
   Genes: WP_066097795.1

63. Phosphatidylglycerol synthase (n-C16:1) (PGSA161), EC 2.7.8.5
   CDP-1,2-dihexadec-9-enoylglycerol + Glycerol 3-phosphate => CMP + H+ + Phosphatidylglycerophosphate (dihexadec-9-enoyl, n-C16:1)  (cytosol)
   Genes: WP_066095283.1

64. Phosphatidylglycerol phosphate phosphatase (n-C16:1) (PGPP161), EC 3.1.3.27
   H2O + Phosphatidylglycerophosphate (dihexadec-9-enoyl, n-C16:1) => Phosphatidylglycerol (dihexadec-9-enoyl, n-C16:1) + Phosphate  (cytosol)
   Genes: WP_066097547.1

65. Phosphatidylserine syntase (n-C16:1) (PSSA161), EC 2.7.8.8
   CDP-1,2-dihexadec-9-enoylglycerol + L-Serine => CMP + H+ + Phosphatidylserine (dihexadec-9-enoyl, n-C16:1)  (cytosol)
   Genes: WP_066093734.1

66. Phosphatidylserine decarboxylase (n-C16:1) (PSD161), EC 4.1.1.65
   H+ + Phosphatidylserine (dihexadec-9-enoyl, n-C16:1) => CO2 + Phosphatidylethanolamine (dihexadec-9enoyl, n-C16:1)  (cytosol)
   Genes: WP_066096736.1

67. Glycerol-3-phosphate acyltransferase (C18:0) (G3PAT180), EC 2.3.1.15
   Glycerol 3-phosphate + Octadecanoyl-ACP (n-C18:0ACP) => 1-octadecanoyl-sn-glycerol 3-phosphate + Acyl carrier protein  (cytosol)
   Genes: WP_066098529.1

68. 1-octadecanoyl-sn-glycerol 3-phosphate O-acyltransferase (n-C18:0) (AGPAT180), EC 2.3.1.51
   1-octadecanoyl-sn-glycerol 3-phosphate + Octadecanoyl-ACP (n-C18:0ACP) => Acyl carrier protein + 1,2-dioctadecanoyl-sn-glycerol 3-phosphate  (cytosol)
   Genes: WP_066092043.1 or WP_066092992.1

69. CDP-diacylglycerol synthetase (n-C18:0) (DASYN180), EC 2.7.7.41
   CTP + H+ + 1,2-dioctadecanoyl-sn-glycerol 3-phosphate => CDP-1,2-dioctadecanoylglycerol + Diphosphate  (cytosol)
   Genes: WP_066094762.1

70. CDP-Diacylglycerol pyrophostatase (n-C18:0) (CDAPPA180), EC 3.6.1.26
   CDP-1,2-dioctadecanoylglycerol + H2O => CMP + 2 H+ + 1,2-dioctadecanoyl-sn-glycerol 3-phosphate  (cytosol)
   Genes: WP_078059641.1

71. Phosphatidate phosphatase (n-C18:0) (PAPA180)
   H2O + 1,2-dioctadecanoyl-sn-glycerol 3-phosphate => 1,2-Diacyl-sn-glycerol (dioctadecanoyl, n-C18:0) + Phosphate  (cytosol)
   Genes: WP_066097547.1

72. Diacylglycerol kinase (n-C18:0) (DAGK180)
   1,2-Diacyl-sn-glycerol (dioctadecanoyl, n-C18:0) + ATP => ADP + H+ + 1,2-dioctadecanoyl-sn-glycerol 3-phosphate  (cytosol)
   Genes: WP_066097795.1

73. Phosphatidylglycerol synthase (n-C18:0) (PGSA180), EC 2.7.8.5
   CDP-1,2-dioctadecanoylglycerol + Glycerol 3-phosphate => CMP + H+ + Phosphatidylglycerophosphate (dioctadecanoyl, n-C18:0)  (cytosol)
   Genes: WP_066095283.1

74. Phosphatidylglycerol phosphate phosphatase (n-C18:0) (PGPP180), EC 3.1.3.27
   H2O + Phosphatidylglycerophosphate (dioctadecanoyl, n-C18:0) => Phosphatidylglycerol (dioctadecanoyl, n-C18:0) + Phosphate  (cytosol)
   Genes: WP_066097547.1

75. Phosphatidylserine syntase (n-C18:0) (PSSA180), EC 2.7.8.8
   CDP-1,2-dioctadecanoylglycerol + L-Serine => CMP + H+ + Phosphatidylserine (dioctadecanoyl, n-C18:0)  (cytosol)
   Genes: WP_066093734.1

76. Phosphatidylserine decarboxylase (n-C18:0) (PSD180), EC 4.1.1.65
   H+ + Phosphatidylserine (dioctadecanoyl, n-C18:0) => CO2 + Phosphatidylethanolamine (dioctadecanoyl, n-C18:0)  (cytosol)
   Genes: WP_066096736.1

77. Glycerol-3-phosphate acyltransferase (C18:1) (G3PAT181), EC 2.3.1.15
   Glycerol 3-phosphate + Cis-octadec-11-enoyl-[acyl-carrier protein] (n-C18:1) => 1-octadec-11-enoyl-sn-glycerol 3-phosphate + Acyl carrier protein  (cytosol)
   Genes: WP_066098529.1

78. 1-octadec-7-enoyl-sn-glycerol 3-phosphate O-acyltransferase (n-C18:1) (AGPAT181), EC 2.3.1.51
   1-octadec-11-enoyl-sn-glycerol 3-phosphate + Cis-octadec-11-enoyl-[acyl-carrier protein] (n-C18:1) => Acyl carrier protein + 1,2-dioctadec-11-enoyl-sn-glycerol 3-phosphate  (cytosol)
   Genes: WP_066092043.1 or WP_066092992.1

79. CDP-diacylglycerol synthetase (n-C18:1) (DASYN181), EC 2.7.7.41
   CTP + H+ + 1,2-dioctadec-11-enoyl-sn-glycerol 3-phosphate => CDP-1,2-dioctadec-11-enoylglycerol + Diphosphate  (cytosol)
   Genes: WP_066094762.1

80. CDP-Diacylglycerol pyrophostatase (n-C18:1) (CDAPPA181), EC 3.6.1.26
   CDP-1,2-dioctadec-11-enoylglycerol + H2O => CMP + 2 H+ + 1,2-dioctadec-11-enoyl-sn-glycerol 3-phosphate  (cytosol)
   Genes: WP_078059641.1

81. Phosphatidate phosphatase (n-C18:1) (PAPA181)
   H2O + 1,2-dioctadec-11-enoyl-sn-glycerol 3-phosphate => 1,2-Diacyl-sn-glycerol (dioctadec-11-enoyl, n-C18:1) + Phosphate  (cytosol)
   Genes: WP_066097547.1

82. Diacylglycerol kinase (n-C18:1) (DAGK181)
   1,2-Diacyl-sn-glycerol (dioctadec-11-enoyl, n-C18:1) + ATP => ADP + H+ + 1,2-dioctadec-11-enoyl-sn-glycerol 3-phosphate  (cytosol)
   Genes: WP_066097795.1

83. Phosphatidylglycerol synthase (n-C18:1) (PGSA181), EC 2.7.8.5
   CDP-1,2-dioctadec-11-enoylglycerol + Glycerol 3-phosphate => CMP + H+ + Phosphatidylglycerophosphate (dioctadec-11-enoyl, n-C18:1)  (cytosol)
   Genes: WP_066095283.1

84. Phosphatidylglycerol phosphate phosphatase (n-C18:1) (PGPP181), EC 3.1.3.27
   H2O + Phosphatidylglycerophosphate (dioctadec-11-enoyl, n-C18:1) => Phosphatidylglycerol (dioctadec-11-enoyl, n-C18:1) + Phosphate  (cytosol)
   Genes: WP_066097547.1

85. Phosphatidylserine syntase (n-C18:1) (PSSA181), EC 2.7.8.8
   CDP-1,2-dioctadec-11-enoylglycerol + L-Serine => CMP + H+ + Phosphatidylserine (dioctadec-11-enoyl, n-C18:1)  (cytosol)
   Genes: WP_066093734.1

86. Phosphatidylserine decarboxylase (n-C18:1) (PSD181), EC 4.1.1.65
   H+ + Phosphatidylserine (dioctadec-11-enoyl, n-C18:1) => CO2 + Phosphatidylethanolamine (dioctadec-11-enoyl, n-C18:1)  (cytosol)
   Genes: WP_066096736.1

87. Glycerol-3-phosphate dehydrogenase (NAD) (G3PD1), EC 1.1.1.94
   Glycerol 3-phosphate + Nicotinamide adenine dinucleotide <=> Dihydroxyacetone phosphate + H+ + Nicotinamide adenine dinucleotide - reduced  (cytosol)
   Genes: WP_066092256.1 or WP_066098765.1

88. Glycerol-3-phosphate dehydrogenase (NADP) (G3PD2_1), EC 1.1.1.94
   Dihydroxyacetone phosphate + H+ + Nicotinamide adenine dinucleotide phosphate - reduced => Glycerol 3-phosphate + Nicotinamide adenine dinucleotide phosphate  (cytosol)
   Genes: WP_066091980.1

89. Glycerophosphodiester phosphodiesterase (Glycerophosphoglycerol) (GPDDA4), EC 3.1.4.46
   Glycerophosphoglycerol + H2O => Glycerol + Glycerol 3-phosphate + H+  (cytosol)
   Genes: WP_066093135.1